One subsystem of RPMI_8226_Zielinski_2017_core (PhysiCelldFBA/dfba_sbml_models), a genome-scale metabolic model of Homo sapiens: 4 reactions and 2 genes.
The model file names no subsystems; reactions are grouped by the subsystem or pathway that their identifiers have in BiGG, VMH, KEGG or MetaCyc, so a group may be only a fragment of its pathway.

1. palmitoyl-CoA desaturase (n-C16:0CoA -> n-C16:1CoA)
   H+ + NADH + O2 + Palmitoyl-CoA (n-C16:0CoA) => 2 H2O + Hexadecenoyl-CoA (n-C16:1CoA) + NAD+  (cytosol)
   Genes: SCD

2. fatty-acyl-CoA synthase (n-C18:0CoA), EC 2.3.1.86
   3 H+ + Malonyl-CoA + 2 NADPH + Palmitoyl-CoA (n-C16:0CoA) => CO2 + CoA + H2O + 2 NADP+ + Stearoyl-CoA (n-C18:0CoA)  (cytosol)
   Genes: FASN

3. stearoyl-CoA desaturase (n-C18:0CoA -> n-C18:1CoA)
   H+ + NADH + O2 + Stearoyl-CoA (n-C18:0CoA) => 2 H2O + NAD+ + Octadecenoyl-CoA (n-C18:1CoA)  (cytosol)
   Genes: SCD

4. b-ketoacyl synthetase (palmitate, n-C16:0), EC 2.3.1.41, 2.3.1.85
   Acetyl-CoA + 20 H+ + 7 Malonyl-CoA + 14 NADPH => 7 CO2 + 8 CoA + 6 H2O + Hexadecanoate (n-C16:0) + 14 NADP+  (cytosol)
   Genes: FASN

Genes: SCD, FASN

Subsystem: Fatty acid elongation